Beta-alanine metabolism in Homo sapiens
Subsystem of MDMAMB_231 (SysBioChalmers/EnzymeConstrained_humanModels), a genome-scale metabolic model of Homo sapiens. It holds 9 reactions and 12 genes.

1. HMR_4078, EC 1.5.3.17
   H2O + O2 + spermine -> 3-amino-propanal + H2O2 + spermidine  (cytosol)
   Genes: SMOX

2. Aldehyde Dehydrogenase (NAD+), EC 1.2.1.3
   3-amino-propanal + H2O + NADP+ -> beta-alanine + 2 H+ + NADPH  (cytosol)
   Genes: ALDH3A2 or ALDH2 or ALDH1B1 or ALDH9A1 or ALDH7A1

3. HMR_7993, EC 1.2.1.3
   3-amino-propanal + H2O + NAD+ -> beta-alanine + 2 H+ + NADH  (cytosol)
   Genes: ALDH3A2 or ALDH2 or ALDH1B1 or ALDH9A1 or ALDH7A1

4. HMR_4174, EC 4.1.1.11, 4.1.1.15
   aspartate + H+ -> beta-alanine + CO2  (cytosol)
   Genes: GAD1
   Evidence: PMID 10411630, 12887686, 1516767, 2878977, 6387051, 6707648

5. HMR_4427, EC 3.4.13.3, 3.4.13.20
   carnosine + H2O -> beta-alanine + histidine  (cytosol)
   Genes: CNDP2
   Evidence: PMID 2334521, 4026801

6. HMR_4689
   4-aminobutanal + H2O + NAD+ -> 4-aminobutyrate + 2 H+ + NADH  (cytosol)
   Genes: ALDH9A1

7. HMR_4735, EC 4.2.1.17
   acrylyl-CoA + H2O <-> 3-hydroxypropionyl-CoA  (mitochondria)
   Genes: HADHA and EHHADH and ECHS1
   Evidence: PMID 10671535

8. HMR_7992, EC 1.4.3.6, 1.4.3.21, 1.4.3.22
   1,3-diaminopropane + H2O + O2 -> 3-amino-propanal + H+ + H2O2 + NH3  (cytosol)
   Genes: AOC2

9. 1, 3-Diaminopropane:Oxygen Oxidoreductase (Deaminating), EC 1.4.3.6
   1,3-diaminopropane + H2O + O2 -> 3-amino-propanal + H2O2 + NH4+  (cytosol)
   Genes: AOC2
   Evidence: PMID 15035803, 8920635, 9653080

Genes: SMOX, ALDH3A2, ALDH2, ALDH1B1, ALDH9A1, ALDH7A1, GAD1, CNDP2, HADHA, EHHADH, ECHS1, AOC2